One subsystem of AGORA2 Streptococcus agalactiae BSU454, a genome-scale metabolic model of Streptococcus agalactiae BSU454, version 2.01: 7 reactions and 11 genes.

- 4-Aminobutanal + H2O + NAD+ => 4-Aminobutanoate + 2 H+ + NADH in the cytosol. Aminobutyraldehyde Dehydrogenase (EC 1.2.1.-, 1.2.1.19, 1.2.1.3), encoded by WP_000323650.1 or (SAG0093_RS111550 or WP_000542450.1).
- 4-Aminobutanal + H2O + NADP+ <=> 4-Aminobutanoate + 2 H+ + NADPH in the cytosol. 4-Aminobutyraldehyde:nad[c]+ oxidoreductase (EC 1.2.1.3), encoded by WP_000323650.1.
- beta-Alanyl-CoA <=> H+ + Ammonium + acryloyl-CoA(4-) in the cytosol. beta-Alanyl-CoA cmmonia-lyase, encoded by SAG0093_RS114890 or WP_000164574.1.
- Anserine + H2O <=> 3-Methylhistidine + beta-alanine in the cytosol. beta-Alanyl-N(pai)-methyl-L-histidine hydrolase, encoded by SAG0093_RS111960.
- beta-Alanopine + H2O + NAD+ <=> beta-alanine + H+ + NADH + Pyruvate in the cytosol. N-(D-1-carboxyethyl)-beta-alanine:NAD+ oxidoreductase(beta-alanine-forming), encoded by QOR44_RS06445 [WP_000166043.1] or WP_000358401.1 or SAG0093_RS119075.
- H2O + N-Acetyl-beta-alanine <=> Acetate + beta-alanine in the cytosol. N-Acetyl-beta-alanine amidohydrolase, encoded by nagA [WP_000170470.1] or SAG0093_RS117330.
- beta-Aminopropion aldehyde + H2O + NAD+ => beta-alanine + 2 H+ + NADH in the cytosol. Beta-Aminopropion Aldehyde:NAD+ Oxidoreductase, encoded by WP_000323650.1.

Genes: WP_000323650.1, SAG0093_RS111550, WP_000542450.1, SAG0093_RS114890, WP_000164574.1, SAG0093_RS111960, QOR44_RS06445, WP_000358401.1, SAG0093_RS119075, nagA, SAG0093_RS117330

Subsystem: Beta-alanine metabolism